Vitamin B2 metabolism in Moraxella catarrhalis 101P30B1
Subsystem of AGORA2 Moraxella catarrhalis 101P30B1, a genome-scale metabolic model of Moraxella catarrhalis 101P30B1, version 2.01. It holds 12 reactions and 14 genes.
Reactions are grouped by the subsystem they have in other AGORA2 strains.

reaction | equation | compartment | EC | gene rule | PMID
DB4PS: 3,4-Dihydroxy-2-butanone-4-phosphate synthase | D-ribulose 5-phosphate(2-) -> 3,4-dihydroxy-2-butanone 4-phosphate + Formate + H+ | cytoplasm | 4.1.99.12 | 857572.3.766_6.peg | -
RBFSa: riboflavin synthase | 4-(1-D-Ribitylamino)-5-aminouracil + 3,4-dihydroxy-2-butanone 4-phosphate -> 6,7-Dimethyl-8-(1-D-ribityl)lumazine + 2 H2O + phosphate | cytoplasm | 2.5.1.9 | 857572.3.1048_8.peg | -
RBFSb: riboflavin synthase | 2 6,7-Dimethyl-8-(1-D-ribityl)lumazine -> 4-(1-D-Ribitylamino)-5-aminouracil + Riboflavin | cytoplasm | 2.5.1.9 | 857572.3.759_11.peg | -
RBFK: Riboflavin Kinase | ATP + Riboflavin -> ADP + FMN + H+ | cytoplasm | 2.7.1.26 | 857572.3.1664_19_17.peg | -
FMNAT: FMN Adenylyltransferase | ATP + FMN + H+ -> FAD + Diphosphate | cytoplasm | 2.7.7.2 | 857572.3.1664_19_17.peg | -
FMNRx: FMN reductase | FMN + H+ + NADH -> Reduced FMN + NAD+ | cytoplasm | 1.5.1.29 | DQN50_RS06045 | -
DHPPDA2: diaminohydroxyphosphoribosylaminopryrimidine deaminase (25drapp) | 2,5-Diamino-6-(ribosylamino)-4-(3H)-pyrimidinone 5-phosphate + H2O + H+ -> 5-Amino-6-(5-phosphoribosylamino)uracil + Ammonium | cytoplasm | 3.5.4.26 | 857572.3.758_2_5.peg | -
APRAUR: 5-amino-6-(5-phosphoribosylamino)uracil reductase | 5-Amino-6-(5-phosphoribosylamino)uracil + H+ + NADPH -> 5-Amino-6-(5-phosphoribitylamino)uracil + NADP+ | cytoplasm | 1.1.1.193 | 857572.3.758_2_5.peg | -
GTPCII: GTP cyclohydrolase II | GTP + 3 H2O -> 2,5-Diamino-6-hydroxy-4-(5-phosphoribosylamino)-pyrimidine + Formate + 2 H+ + Diphosphate | cytoplasm | 3.5.4.25 | 857572.3."1473.peg or 857572.3.766_6".peg | -
DHPPDA: diaminohydroxyphosphoribosylaminopyrimidine deaminase | 2,5-Diamino-6-hydroxy-4-(5-phosphoribosylamino)-pyrimidine + H2O + H+ -> 5-Amino-6-(5-phosphoribosylamino)uracil + Ammonium | cytoplasm | 3.5.4.26 | E9Y_RS03305 and E9Y_RS03305 | -
GTPDPK: GTP diphosphokinase | ATP + GTP -> AMP + Guanosine 3-diphosphate 5-triphosphate + H+ | cytoplasm | 2.7.6.5 | E9Y_RS02610 or E9Y_RS07375 or DQN50_RS00685 | -
NTD5_a: 5-Nucleotidase (dTMP) | H2O + NMN -> phosphate + N-Ribosylnicotinamide | cytoplasm | 3.1.3.35, 3.1.3.5, 3.1.3.89 | DQN50_RS01505 or E9Y_RS07220 | -